Mycobacterium_fortuitum_subsp_fortuitum_DSM_46621 (opencobra/cobratoolbox): Lysine metabolism
Organism: Mycolicibacterium fortuitum
9 reactions and 9 genes.

1. Lysine biosynthesis AAA pathway 2/AcetylCoA to Lysine
   NADPH + N2-Acetyl-L-aminoadipyl-delta-phosphate -> NADP+ + phosphate + N2-Acetyl-L-aminoadipate semialdehyde  (cytosol)
   Genes: g.25575.CDS.2894

2. N-acetyl-L,L-diaminopimelate deacetylase, EC 3.5.1.47
   H2O + N6-Acetyl-LL-2,6-diaminoheptanedioate <-> acetate + LL-2,6-Diaminoheptanedioate  (cytosol)
   Genes: g.25575.CDS.4239

3. diaminopimelate epimerase, EC 5.1.1.7
   LL-2,6-Diaminoheptanedioate <-> meso-2,6-Diaminoheptanedioate  (cytosol)
   Genes: g.25575.CDS.2678

4. diaminopimelate decarboxylase, EC 4.1.1.20
   H+ + meso-2,6-Diaminoheptanedioate -> CO2 + L-lysinium(1+)  (cytosol)
   Genes: g.25575.CDS.3744 or g.25575.CDS.5495

5. lysine decarboxylase, EC 4.1.1.18
   H+ + L-lysinium(1+) -> CO2 + 1,5-Diaminopentane  (cytosol)
   Genes: g.25575.CDS.5273

6. L-2-Amino-6-oxopimelate conversion to 2,3,4,5-Tetrahydrodipicolinate (spontaneous)
   L-2-Amino-6-oxopimelate -> H+ + H2O + 2,3,4,5-Tetrahydrodipicolinate  (cytosol)
   Genes: unknown gene

7. tetrahydrodipicolinate succinylase, EC 2.3.1.117
   H2O + Succinyl-CoA + 2,3,4,5-Tetrahydrodipicolinate -> CoA + N-Succinyl-2-L-amino-6-oxoheptanedioate  (cytosol)
   Genes: g.25575.CDS.6080 or g.25575.CDS.6080

8. succinyldiaminopimelate transaminase, EC 2.6.1.17
   2-Oxoglutarate + N-Succinyl-LL-2,6-diaminoheptanedioate <-> L-glutamate(1-) + N-Succinyl-2-L-amino-6-oxoheptanedioate  (cytosol)
   Genes: g.25575.CDS.1661

9. succinyl-diaminopimelate desuccinylase, EC 3.5.1.18
   H2O + N-Succinyl-LL-2,6-diaminoheptanedioate -> Succinate + LL-2,6-Diaminoheptanedioate  (cytosol)
   Genes: g.25575.CDS.5947